One subsystem of 2420308.3 (emmamglass/PATHGENN), a genome-scale metabolic model of Streptococcus sp. FDAARGOS_520: 3 reactions and 3 genes.
The model file names no subsystems; reactions are grouped by the subsystem or pathway that their identifiers have in BiGG, VMH, KEGG or MetaCyc, so a group may be only a fragment of its pathway.
Identifiers like lhg:JMUB5056_0894 are KEGG genes, often of other species, which seem to stand in for this genome's matching genes.

1. scyllo-inositol:NADP+ oxidoreductase, EC 1.1.1.-, 1.1.1.371
   scyllo-Inositol + NADP <-> 2-Inosose + NADPH + H+  (cytosol)
   Genes: lhg:JMUB5056_0894 or sag:SAG1542

2. 1D-myo-Inositol 1-phosphate phosphohydrolase, EC 3.1.3.25
   Inositol 1-phosphate + H2O -> L-Inositol + Phosphate  (cytosol)
   Genes: sag:SAG0994

3. 1D-myo-Inositol 4-phosphate phosphohydrolase, EC 3.1.3.25
   Inositol 4-phosphate + H2O -> Phosphate + L-Inositol  (cytosol)
   Genes: sag:SAG0994

Subsystem: Inositol phosphate metabolism